SRR9222398.asm1 (Gibbons-Lab/2021_microbiome_course_data): Transport, Outer Membrane
Organism: an organism or community that the file does not name
36 reactions and 2 genes.
The model file names no subsystems; reactions are grouped by the subsystem or pathway that their identifiers have in BiGG, VMH, KEGG or MetaCyc, so a group may be only a fragment of its pathway.

1. 2 5 diketo D gluconate transport via diffusion  extracellular to periplasm
   2,5-diketo-D-gluconate [extracellular space] ⇌ 2,5-diketo-D-gluconate [periplasm]

2. Ketogluconate transport via diffusion  extracellular to periplasm
   2-Dehydro-D-gluconate [extracellular space] ⇌ 2-Dehydro-D-gluconate [periplasm]

3. 4 Oxopentanoate transport via diffusion
   4 Oxopentanoate [extracellular space] ⇌ 4 Oxopentanoate [periplasm]

4. Adenosine transport via diffusion (extracellular to periplasm)
   Adenosine [extracellular space] ⇌ Adenosine [periplasm]

5. Ai2 transport, outer membrane
   (2R,4S)-2-methyl-2,3,3,4-tetrahydroxytetrahydrofuran [extracellular space] ⇌ (2R,4S)-2-methyl-2,3,3,4-tetrahydroxytetrahydrofuran [periplasm]

6. Ampicilin transport  extracellular
   Ampicillin [extracellular space] ⇌ Ampicillin [periplasm]

7. Beta alanyl L alanine transport via diffusion  extracellular to periplasm
   Beta alanylL alanine [extracellular space] ⇌ Beta alanylL alanine [periplasm]

8. Beta alanyl beta alanine transport via diffusion  extracellular to periplasm
   Beta alanyl beta alanine [extracellular space] ⇌ Beta alanyl beta alanine [periplasm]

9. Beta alanyl L glycine transport via diffusion  extracellular to periplasm
   Beta alanylL glycine [extracellular space] ⇌ Beta alanylL glycine [periplasm]

10. L Histidinylglycine transport via diffusion  extracellular to periplasm
   Beta alanylL leucine [extracellular space] ⇌ Beta alanylL leucine [periplasm]

11. Beta Alaninamide transport via diffusion  extracellular to periplasm
   Beta Alaninamide [extracellular space] ⇌ Beta Alaninamide [periplasm]

12. Benzyl alcohol transport via diffusion (extraorganism to periplasm)
   Benzyl alcohol [periplasm] ⇌ Benzyl alcohol [extracellular space]

13. L Carnosine transport via diffusion  extracellular to periplasm
   L-Carnosine [extracellular space] ⇌ L-Carnosine [periplasm]

14. Chloramphenicol transport via TolC system
   Chloramphenicol [periplasm] + H+ [periplasm] → Chloramphenicol [extracellular space] + H+ [cytosol]
   Genes: k141_150_104 or k141_22_68

15. Conyferyl alcohol transport via diffusion  extracellular to periplasm
   Coniferol [extracellular space] ⇌ Coniferol [periplasm]

16. Co transport via diffusion (extracellular to periplasm)
   Carbon monoxide [extracellular space] ⇌ Carbon monoxide [periplasm]
   Genes: none (spontaneous)

17. FAD transport, outer membrane
   FAD [periplasm] ⇌ FAD [extracellular space]

18. Ferric-dicitrate transport via ton system (extracellular)
   Fe(III)dicitrate [extracellular space] + H+ [periplasm] → Fe(III)dicitrate [periplasm] + H+ [cytosol]

19. Fe-enterobactin transport via ton system (extracellular)
   Fe-enterobactin [extracellular space] + H+ [periplasm] → Fe-enterobactin [periplasm] + H+ [cytosol]

20. Ferulate transport via diffusion  extracellular to periplasm
   Ferulate [extracellular space] ⇌ Ferulate [periplasm]

21. L Glycinylglycine transport via diffusion  extracellular to periplasm
   Glycylglycine [extracellular space] ⇌ Glycylglycine [periplasm]

22. Bicarbonate transport via diffusion (extracellular to periplasm)
   Bicarbonate [extracellular space] ⇌ Bicarbonate [periplasm]

23. Indole 3 acetate transport  exterior
   Indole 3 acetate [periplasm] ⇌ Indole 3 acetate [extracellular space]

24. Maltohexaose transport via diffusion (extracellular to periplasm) irreversible
   Maltohexaose [extracellular space] → Maltohexaose [periplasm]

25. MaltoseMaltotriose transport via diffusion (extracellular to periplasm) irreversible
   Maltose [extracellular space] → Maltose [periplasm]

26. M xylene  outer membrane porin transport
   M-Xylene [extracellular space] ⇌ M-Xylene [periplasm]

27. Propanol transport via diffusion (extracellular to periplasm)
   1-Propanol [extracellular space] ⇌ 1-Propanol [periplasm]

28. P xylene  outer membrane porin transport
   P-methyltoluene [extracellular space] ⇌ P-methyltoluene [periplasm]

29. R 3 Hydroxy acid transport diffusion C101  extracellular to periplasm
   3 Hydroxy 4Z decenic acid [periplasm] ⇌ 3 Hydroxy 4Z decenic acid [extracellular space]

30. Salmochelin S4 Fe III transport via ton system extracellular
   H+ [periplasm] + Salmochelin-S4-Fe-III [extracellular space] → H+ [cytosol] + Salmochelin-S4-Fe-III [periplasm]

31. Trinitrotoluene transport via diffusion  extracellular to periplasm  irreversible
   2 4 6 Trinitrotoluene [extracellular space] → 2 4 6 Trinitrotoluene [periplasm]

32. Toluene  outer membrane porin transport
   Toluene [extracellular space] ⇌ Toluene [periplasm]

33. Tetracycline transport via TolC system
   H+ [periplasm] + Tetracycline [periplasm] → H+ [cytosol] + Tetracycline [extracellular space]
   Genes: k141_150_104 or k141_22_68

34. Uridine transport via diffusion (extracellular to periplasm)
   Uridine [extracellular space] ⇌ Uridine [periplasm]

35. Novobiocin transport via diffusion (extracellular to periplasm)
   Novobiocin [extracellular space] ⇌ Novobiocin [periplasm]
   Genes: none (spontaneous)

36. Novobiocin transport via TolC system
   H+ [periplasm] + Novobiocin [periplasm] → H+ [cytosol] + Novobiocin [extracellular space]
   Genes: k141_150_104

Genes: k141_150_104, k141_22_68